ic_1306 (pascalaldo/bigg_models_data): Murein Biosynthesis
Organism: an organism or community that the file does not name
15 reactions and 10 genes.
The model file names no subsystems; reactions are grouped by the subsystem or pathway that their identifiers have in BiGG, VMH, KEGG or MetaCyc, so a group may be only a fragment of its pathway.

reaction | equation | compartment | EC | gene rule | PMID
MPTG: murein polymerizing transglycosylase | 2 Undecaprenyl-diphospho-N-acetylmuramoyl-(N-acetylglucosamine)-L-ala-D-glu-meso-2,6-diaminopimeloyl-D-ala-D-ala [cytosol] => 2 H+ [cytosol] + two linked disacharide pentapeptide murein units (uncrosslinked, middle of chain) [periplasm] + 2 Undecaprenyl diphosphate [cytosol] | several | - | (c4166 and c1338) or (c0183 and c1338) or (c1338 and c3042) | -
MCTP1App: murein crosslinking transpeptidase 1A:(A2pm->D-ala) (periplasm) | two linked disacharide pentapeptide murein units (uncrosslinked, middle of chain) => D-Alanine + two disacharide linked murein units, pentapeptide crosslinked tetrapeptide (A2pm->D-ala) (middle of chain) | periplasm | - | c0102 or c0726 or c0183 or c4166 | -
MDDCP1pp: murein D,D-carboxypeptidase (murein5px4p) (periplasm) | H2O + two disacharide linked murein units, pentapeptide crosslinked tetrapeptide (A2pm->D-ala) (middle of chain) => D-Alanine + two disacharide linked murein units, tetrapeptide corsslinked tetrapeptide (A2pm->D-ala) (middle of chain) | periplasm | 3.4.16.4 | c0722 or c3939 or c0924 or c2538 | -
MLDCP1App: murein L,D-carboxypeptidase (murein5px4p) (periplasm) | H2O + two disacharide linked murein units, pentapeptide crosslinked tetrapeptide (A2pm->D-ala) (middle of chain) => D-Alanyl-D-alanine + two disacharide linked murein units, tripeptide crosslinked tetrapeptide (A2pm->D-ala) (middle of chain) | periplasm | 3.4.17.13 | - | -
MCTP1Bpp: murein crosslinking transpeptidase 1B:(A2pm->A2pm) (periplasm) | two linked disacharide pentapeptide murein units (uncrosslinked, middle of chain) => D-Alanyl-D-alanine + two disacharide linked murein units, pentapeptide corsslinked tripeptide (A2pm->A2pm) (middle of chain) | periplasm | - | c0183 or c4166 | -
MLDCP3App: murein L,D-carboxypeptidase (murein5px3p) (periplasm) | H2O + two disacharide linked murein units, pentapeptide corsslinked tripeptide (A2pm->A2pm) (middle of chain) => D-Alanyl-D-alanine + two disacharide linked murein units, tripeptide crosslinked tripeptide (A2pm->A2pm) (middle of chain) | periplasm | 3.4.17.13 | - | -
MDDCP3pp: murein D,D-carboxypeptidase (murein5p5p) (periplasm) | H2O + two linked disacharide pentapeptide murein units (uncrosslinked, middle of chain) => D-Alanine + two linked disacharide pentapeptide and tetrapeptide murein units (uncrosslinked, middle of chain) | periplasm | 3.4.16.4 | c0722 or c3939 or c0924 or c2538 | -
MDDCP4pp: murein D,D-carboxypeptidase (murein5p4p) (periplasm) | H2O + two linked disacharide pentapeptide and tetrapeptide murein units (uncrosslinked, middle of chain) => D-Alanine + two linked disacharide tetrapeptide murein units (uncrosslinked, middle of chain) | periplasm | 3.4.16.4 | c0722 or c3939 or c0924 or c2538 | -
MLDCP1Bpp: murein L,D-carboxypeptidase (murein4p4p) (periplasm) | H2O + two linked disacharide tetrapeptide murein units (uncrosslinked, middle of chain) => D-Alanine + two linked disacharide tetrapeptide and tripeptide murein units (uncrosslinked, middle of chain) | periplasm | 3.4.17.13 | - | -
MLDCP2Bpp: murein L,D-carboxypeptidase (murein4p3p) (periplasm) | H2O + two linked disacharide tetrapeptide and tripeptide murein units (uncrosslinked, middle of chain) => D-Alanine + two linked disacharide tripeptide murein units (uncrosslinked, middle of chain) | periplasm | 3.4.17.13 | - | -
MLDCP2App: murein L,D-carboxypeptidase (murein5p5p) (periplasm) | H2O + two linked disacharide pentapeptide murein units (uncrosslinked, middle of chain) => D-Alanyl-D-alanine + two linked disacharide pentapeptide and tripeptide murein units (uncrosslinked, middle of chain) | periplasm | 3.4.17.13 | - | -
MDDCP5pp: murein D,D-carboxypeptidase (murein5p3p) (periplasm) | H2O + two linked disacharide pentapeptide and tripeptide murein units (uncrosslinked, middle of chain) => D-Alanine + two linked disacharide tetrapeptide and tripeptide murein units (uncrosslinked, middle of chain) | periplasm | 3.4.16.4 | c0722 or c3939 or c0924 or c2538 | -
MPTG2: murein polymerizing transglycosylase 2 (three linked units) | two linked disacharide pentapeptide murein units (uncrosslinked, middle of chain) [periplasm] + Undecaprenyl-diphospho-N-acetylmuramoyl-(N-acetylglucosamine)-L-ala-D-glu-meso-2,6-diaminopimeloyl-D-ala-D-ala [cytosol] => H+ [cytosol] + three linked disacharide pentapeptide murein units (uncrosslinked, middle of chain) [periplasm] + Undecaprenyl diphosphate [cytosol] | several | - | (c4166 and c1338) or (c0183 and c1338) or (c1338 and c3042) | -
MCTP2App: murein crosslinking transpeptidase 1A:(A2pm->D-ala) (periplasm) | three linked disacharide pentapeptide murein units (uncrosslinked, middle of chain) => 2 D-Alanine + three disacharide linked murein units (pentapeptide crosslinked tetrapeptide (A2pm->D-ala) tetrapeptide corsslinked tetrapeptide (A2pm->D-ala)) (middle of chain) | periplasm | - | c0102 or c0726 or c4166 or c0183 | -
MDDCP2pp: murein D,D-carboxypeptidase (murein5px4px4p) (periplasm) | H2O + three disacharide linked murein units (pentapeptide crosslinked tetrapeptide (A2pm->D-ala) tetrapeptide corsslinked tetrapeptide (A2pm->D-ala)) (middle of chain) => D-Alanine + three disacharide linked murein units (tetrapeptide crosslinked tetrapeptide (A2pm->D-ala) & tetrapeptide corsslinked tetrapeptide (A2pm->D-ala)) (middle of chain) | periplasm | 3.4.16.4 | c0722 or c3939 or c0924 or c2538 | -